Amino sugar and nucleotide sugar metabolism in Chlamydia trachomatis
Subsystem of 813.94 (emmamglass/PATHGENN), a genome-scale metabolic model of Chlamydia trachomatis. It holds 7 reactions and 6 genes.
The model file names no subsystems; reactions are grouped by the subsystem or pathway that their identifiers have in BiGG, VMH, KEGG or MetaCyc, so a group may be only a fragment of its pathway.
Gene identifiers with a prefix, such as ctrd:SOTOND1_00890, appear to be sequence matches in KEGG and can belong to other species.

- UDP-MurNAc + NADP <=> NADPH + H+ + UDP-N-acetylglucosamine enolpyruvate in the cytosol. UDP-N-acetylmuramate:NADP+ oxidoreductase (EC 1.1.1.158, 1.3.1.98), encoded by ctrd:SOTOND1_00890.
- UDP-MurNAc + NAD <=> NADH + H+ + UDP-N-acetylglucosamine enolpyruvate in the cytosol. UDP-N-acetylmuramate:NADP+ oxidoreductase (EC 1.1.1.158, 1.3.1.98), encoded by ctrd:SOTOND1_00890.
- Chitobiose + H2O <=> 2 N-Acetyl-beta-D-glucosamine in the cytosol. chitobiose N-acetylglucosaminohydrolase (EC 3.2.1.52), encoded by hhd:HBHAL_2473.
- D-Glucosamine phosphate <=> D-Glucosamine1-phosphate in the cytosol. Phosphoglucosamine Mutase (EC 5.4.2.10), encoded by ctrd:SOTOND1_00873.
- Acetyl-CoA + D-Glucosamine1-phosphate => CoA + H+ + N-Acetyl-D-glucosamine1-phosphate in the cytosol. Glucosamine-1-Phosphate N-Acetyltransferase (EC 2.3.1.157), encoded by deh:cbdbA499.
- N-Acetyl-D-glucosamine1-phosphate + UTP <=> PPi + UDP-N-acetylglucosamine in the cytosol. Udp-N-Acetylglucosamine Diphosphorylase (EC 2.7.7.23), encoded by ctg:E11023_03770 or deh:cbdbA499.
- UDP-N-acetylglucosamine + Phosphoenolpyruvate => UDP-N-acetylglucosamine enolpyruvate + Phosphate in the cytosol. Phosphoenolpyruvate:Udp-N-Acetyl-D-Glucosamine 1-Carboxyvinyl-Transferase (EC 2.5.1.7), encoded by ctg:E11023_02390.